. (ModelSEED/MicrobiomeNotebooks): Folate biosynthesis
Organism: Bacteroides eggerthii DSM 20697
17 reactions and 17 genes.
The model file names no subsystems; reactions are grouped by the subsystem or pathway that their identifiers have in BiGG, VMH, KEGG or MetaCyc, so a group may be only a fragment of its pathway.

reaction | equation | compartment | EC | gene rule | PMID
chorismate:L-glutamine aminotransferase | L-Glutamine + Chorismate ⇌ L-Glutamate + ADC | cytosol | 2.6.1.85 | LKAJBD_10655 and LKAJBD_05790 | -
7,8-dihydropteroate:L-glutamate ligase (ADP-forming) | ATP + L-Glutamate + Dihydropteroate → ADP + Phosphate + H+ + Dihydrofolate | cytosol | 6.3.2.12, 6.3.2.17 | LKAJBD_10080 and LKAJBD_10080 | -
Tetrahydrofolate:L-glutamate gamma-ligase (ADP-forming) | ATP + L-Glutamate + Tetrahydrofolate → ADP + Phosphate + H+ + THF-L-glutamate | cytosol | 6.3.2.17 | LKAJBD_10080 | -
4-amino-4-deoxychorismate pyruvate-lyase | ADC → Pyruvate + H+ + ABEE | cytosol | 4.1.3.38 | LKAJBD_05785 or LKAJBD_09655 | -
2-amino-4-hydroxy-6-hydroxymethyl-7,8-dihydropteridine-diphosphate:4-aminobenzoate 2-amino-4-hydroxydihydropteridine-6-methenyltransferase | ABEE + 2-Amino-4-hydroxy-6-hydroxymethyl-7-8-dihydropteridinediphosphate → PPi + H+ + Dihydropteroate | cytosol | 2.5.1.15 | LKAJBD_04120 or LKAJBD_02890 or LKAJBD_12115 | -
2-amino-4-hydroxy-6-hydroxymethyl-7,8-dihydropteridine:4-aminobenzoate 2-amino-4-hydroxydihydropteridine-6-methenyltransferase | ABEE + 6-hydroxymethyl dihydropterin ⇌ H2O + Dihydropteroate | cytosol | 2.5.1.15 | LKAJBD_04120 or LKAJBD_02890 or LKAJBD_12115 | -
GTP 8,9-hydrolase | H2O + GTP → Formamidopyrimidine nucleoside triphosphate | cytosol | 3.5.4.16 | LKAJBD_00350 | -
formamidopyrimidine nucleoside triphosphate amidohydrolase | H2O + Formamidopyrimidine nucleoside triphosphate ⇌ Formate + H+ + 2,5-Diaminopyrimidine nucleoside triphosphate | cytosol | 3.5.4.16 | LKAJBD_00350 | -
2,5-Diaminopyrimidine nucleoside triphosphate mutase | 2,5-Diaminopyrimidine nucleoside triphosphate ⇌ 2,5-Diamino-6-(5'-triphosphoryl-3',4'-trihydroxy-2'-oxopentyl)- amino-4-oxopyrimidine | cytosol | 3.5.4.16 | LKAJBD_00350 | -
2-Amino-4-hydroxy-6-(erythro-1,2,3-trihydroxypropyl) dihydropteridine triphosphate hydrolase | 2,5-Diamino-6-(5'-triphosphoryl-3',4'-trihydroxy-2'-oxopentyl)- amino-4-oxopyrimidine → H2O + 7,8-Dihydroneopterin 3'-triphosphate | cytosol | 3.5.4.16 | LKAJBD_00350 or LKAJBD_11600 | -
2-Amino-4-hydroxy-6-(erythro-1,2,3-trihydroxypropyl) dihydropteridine triphosphate phosphohydrolase (alkaline optimum) | 3 H2O + 7,8-Dihydroneopterin 3'-triphosphate → 3 Phosphate + 3 H+ + Dihydroneopterin | cytosol | 3.1.3.1 | LKAJBD_04245 or LKAJBD_08430 | -
2-amino-4-hydroxy-6-(D-erythro-1,2,3-trihydroxypropyl)-7,8-dihydropteridine glycolaldehyde-lyase | Dihydroneopterin ⇌ Glycolaldehyde + 6-hydroxymethyl dihydropterin | cytosol | 4.1.2.25 | LKAJBD_00050 | -
ATP:2-amino-4-hydroxy-6-hydroxymethyl-7,8-dihydropteridine 6'-pyrophosphotransferase | ATP + 6-hydroxymethyl dihydropterin → AMP + H+ + 2-Amino-4-hydroxy-6-hydroxymethyl-7-8-dihydropteridinediphosphate | cytosol | 2.7.6.3 | LKAJBD_02890 or LKAJBD_12115 | -
7,8-dihydroneopterin 3'-triphosphate acetaldehyde-lyase (6-carboxy-5,6,7,8-tetrahydropterin and triphosphate-forming) | H2O + 7,8-Dihydroneopterin 3'-triphosphate ⇌ H+ + Acetaldehyde + Triphosphate + 2-amino-4-oxo-3,4,5,6,7,8-hexahydropteridine-6-carboxylate | cytosol | 4.1.2.50 | LKAJBD_08625 | -
6-carboxy-5,6,7,8-tetrahydropterin ammonia-lyase | H+ + 2-amino-4-oxo-3,4,5,6,7,8-hexahydropteridine-6-carboxylate → NH3 + 2-amino-4-oxo-4,7-dihydro-3H-pyrrolo[2,3-d]pyrimidine-5-carboxylate | cytosol | 4.3.99.3 | LKAJBD_08630 | -
7-carboxy-7-carbaguanine:ammonia ligase (ADP-forming) | ATP + NH3 + 2-amino-4-oxo-4,7-dihydro-3H-pyrrolo[2,3-d]pyrimidine-5-carboxylate → H2O + ADP + Phosphate + H+ + 7-Cyano-7-deazaguanine | cytosol | 6.3.4.20 | LKAJBD_09915 | -
7-aminomethyl-7-carbaguanine:NADP+ oxidoreductase | 2 NADP + Base Q ⇌ 2 NADPH + 3 H+ + 7-Cyano-7-deazaguanine | cytosol | 1.7.1.13 | LKAJBD_09920 | -

Genes: LKAJBD_04120, LKAJBD_02890, LKAJBD_12115, LKAJBD_00050, LKAJBD_00350, LKAJBD_11600, LKAJBD_04245, LKAJBD_08430, LKAJBD_05785, LKAJBD_09655, LKAJBD_10655, LKAJBD_05790, LKAJBD_10080, LKAJBD_09920, LKAJBD_09915, LKAJBD_08630, LKAJBD_08625